One subsystem of AGORA2 Staphylococcus aureus subsp aureus ATCC BAA 39, a genome-scale metabolic model of Staphylococcus aureus subsp aureus ATCC BAA 39, version 2.01: 3 reactions and 2 genes.

- 6,7-dihydrobiopterin + proton + Nicotinamide adenine dinucleotide - reduced → Nicotinamide adenine dinucleotide + 5,6,7,8-tetrahydrobiopterin in the cytosol. 6, 7-Dihydropteridine Reductase (EC 1.5.1.34), encoded by HMPREF0783_RS07050. MetaNetX MNXR97436.
- GTP + Water → 7,8-dihydroneopterin 3-triphosphate(4-) + Formate + proton in the cytosol. GTP Cyclohydrolase I (EC 3.5.4.16), encoded by 862516.3.2732_2.peg. Rhea 17476; KEGG R00424; MetaNetX MNXR100453.
- 6,7-dihydrobiopterin + proton + Nicotinamide adenine dinucleotide phosphate - reduced → Nicotinamide adenine dinucleotide phosphate + 5,6,7,8-tetrahydrobiopterin in the cytosol. NADPH:6, 7-Dihydropteridine Oxidoreductase Ec:1.5.1.34, encoded by HMPREF0783_RS07050. MetaNetX MNXR105334.

Genes: HMPREF0783_RS07050, 862516.3.2732_2.peg

Subsystem: Tetrahydrobiopterin metabolism